Exchange and demand reactions in Trueperella pyogenes
Subsystem of KBase model GCF_000612055.1, a genome-scale metabolic model of Trueperella pyogenes. It holds 96 reactions.

Boundary reactions, extracellular space, leaves the system: Gly-Gln; L-Serine; Amylotriose; Gly-Cys; D-Alanine; Cytosine; D-Mannitol; L-methionine R-oxide; Gly-Met; Spermidine; Maltohexaose; gly-asp-L; Vitamin B12; N-Acetyl-D-glucosamine; Fumarate; Gly-Phe; Ornithine; Thyminose; Glycerol-3-phosphate; Thiamin; D-Methionine; Sorbitol; Hg2+; Sucrose; Maltose; Ala-His; Uracil; Ursin; Cys-Gly; Ala-Gln; L-Valine; Cd2+; BIOT; Cbl; L-alanylglycine; Ala-Leu; L-Methionine S-oxide; GLUM; L-Arabinose; Pb; L-Methionine; Allantoin; CO2; Succinate; Vitamin B12r; L-Arginine; Gly-Tyr; Galactose; ala-L-asp-L; Gly-Leu; ala-L-glu-L; L-Lysine; gly-glu-L; met-L-ala-L; L-Leucine; D-Ribose; gly-pro-L; Glycerol; PPi; Putrescine; TRHL; L-Proline; Glycine; Salicin; L-Isoleucine; Dulcose; D-Mannose; L-Lactate; HYXN; D-Serine; Choline; Formate; ala-L-Thr-L; Fe(III)dicitrate; gly-asn-L; Citrate; D-Fructose.
Boundary reactions, extracellular space, both ways: Ca2+; O2; H+; Sulfate; Mn2+; Cl-; fe3; K+; Co2+; Phosphate; Cu2+; Zn2+; Mg; D-Glucose; NH3; Na+; H2O.
Boundary reactions, cytosol, leaves the system: Biomass; glycogen(n-1).